One subsystem of Path2Models BMID000000142193, a genome-scale metabolic model of Streptococcus pneumoniae SPN994039: 22 reactions and 18 genes.
The model assigns no subsystems; reactions are grouped by the KEGG pathway of their KEGG reaction, so a group may be only a fragment of its pathway. Arrows are two-way because the pipeline did not curate directions.

reaction | equation | compartment | EC | gene rule | PMID
L-serine hydro-lyase [adding 1-C-(indol-3-yl)glycerol 3-phosphate; L-tryptophan and glyceraldehyde-3-phosphate-forming] | H2O + D-glyceraldehyde 3-phosphate + L-tryptophan zwitterion <-> L-serine + (1S,2R)-1-C-(indol-3-yl)glycerol 3-phosphate(2-) | intracellular | 4.2.1.20 | SPN994039_15860 or SPN994039_15870 | -
(1S,2R)-1-C-(indol-3-yl)glycerol 3-phosphate D-glyceraldehyde-3-phosphate-lyase | indole + D-glyceraldehyde 3-phosphate <-> (1S,2R)-1-C-(indol-3-yl)glycerol 3-phosphate(2-) | intracellular | 4.1.2.8, 4.2.1.20 | SPN994039_15860 | -
1-(2-Carboxyphenylamino)-1-deoxy-D-ribulose-5-phosphate carboxy-lyase(cyclizing) | H(+) + 1-(2-carboxylatophenylamino)-1-deoxy-D-ribulose 5-phosphate(3-) <-> CO(2) + H2O + (1S,2R)-1-C-(indol-3-yl)glycerol 3-phosphate(2-) | intracellular | 4.1.1.48 | SPN994039_15890 | -
prephenate hydro-lyase (decarboxylating; phenylpyruvate-forming) | H(+) + prephenate <-> CO(2) + H2O + keto-phenylpyruvate | intracellular | 1.3.1.12, 4.2.1.51, 4.2.1.91 | SPN994039_11900 | -
L-arogenate hydro-lyase (decarboxylating; L-phenylalanine-forming) | H(+) + L-arogenate(1-) <-> CO(2) + H2O + L-phenylalanine | intracellular | 4.2.1.51, 4.2.1.91 | SPN994039_11900 | -
Prephenate:NAD+ oxidoreductase(decarboxylating) | prephenate + NAD(+) <-> NADH(2-) + CO(2) + 3-(4-hydroxyphenyl)pyruvate | intracellular | 1.3.1.12, 1.3.1.43, 1.3.1.52 | SPN994039_11940 | -
Prephenate:NADP+ oxidoreductase(decarboxylating) | CO(2) + 3-(4-hydroxyphenyl)pyruvate + NADPH <-> NADP(+) + prephenate | intracellular | 1.3.1.13, 1.3.1.43 | SPN994039_11940 | -
Shikimate:NADP+ 3-oxidoreductase | H(+) + NADPH + 3-Dehydroshikimate <-> NADP(+) + shikimate | intracellular | 1.1.1.25, 1.1.1.282 | SPN994039_11970 | -
ATP:shikimate 3-phosphotransferase | H(+) + 3-phosphoshikimate + ADP <-> ATP + shikimate | intracellular | 2.7.1.71 | SPN994039_11910 | -
Shikimate:pyrroloquinoline-quinone 3-oxidoreductase | 3-Dehydroshikimate + pyrroloquinoline quinol(3-) <-> pyrroloquinoline quinone + shikimate | intracellular | 1.1.5.8, 1.1.99.25 | SPN994039_11970 | -
shikimate:NAD+ 3-oxidoreductase | H(+) + NADH(2-) + 3-Dehydroshikimate <-> shikimate + NAD(+) | intracellular | 1.1.1.-, 1.1.1.25, 1.1.1.282 | SPN994039_11970 | -
Chorismate pyruvatemutase | chorismate(2-) <-> prephenate | intracellular | 5.4.99.5 | SPN994039_11500 | -
L-serine hydro-lyase (adding indole; L-tryptophan-forming) | H2O + L-tryptophan zwitterion <-> indole + L-serine | intracellular | 4.2.1.122, 4.2.1.20 | SPN994039_15870 or SPN994039_15860 | -
Phosphoenolpyruvate:D-erythrose-4-phosphate C-(1-carboxyvinyl)transferase (phosphate hydrolysing, 2-carboxy-2-oxoethyl-forming) | H2O + D-erythrose 4-phosphate(2-) + phosphoenolpyruvate <-> 7-phospho-2-dehydro-3-deoxy-D-arabino-heptonate + phosphate | intracellular | 2.5.1.54, 4.1.2.15 | SPN994039_14810 or SPN994039_14820 | -
2-Dehydro-3-deoxy-D-arabino-heptonate 7-phosphate phosphate-lyase (cyclyzing) | (-)-3-dehydroquinate + phosphate <-> 7-phospho-2-dehydro-3-deoxy-D-arabino-heptonate | intracellular | 4.2.3.4, 4.6.1.3 | SPN994039_11960 | -
N-(5-Phospho-D-ribosyl)anthranilate:pyrophosphate phosphoribosyl-transferase | anthranilate + 5-phosphoribosyl diphosphate <-> diphosphate(3-) + N-(5-phosphonato-beta-D-ribosyl)anthranilate | intracellular | 2.4.2.18 | SPN994039_15900 | -
N-(5-Phospho-beta-D-ribosyl)anthranilate ketol-isomerase | N-(5-phosphonato-beta-D-ribosyl)anthranilate <-> 1-(2-carboxylatophenylamino)-1-deoxy-D-ribulose 5-phosphate(3-) | intracellular | 5.3.1.24 | SPN994039_15880 | -
chorismate pyruvate-lyase (amino-accepting; anthranilate-forming) | H(+) + anthranilate + H2O + pyruvate <-> NH4(+) + chorismate(2-) | intracellular | 4.1.3.27 | SPN994039_15910 or SPN994039_15920 | -
5-O-(1-Carboxyvinyl)-3-phosphoshikimate phosphate-lyase (chorismate-forming) | chorismate(2-) + phosphate <-> 5-O-(1-carboxylatovinyl)-3-phosphonatoshikimate | intracellular | 4.2.3.5 | SPN994039_11950 | -
Phosphoenolpyruvate:3-phosphoshikimate 5-O-(1-carboxyvinyl)-transferase | 3-phosphoshikimate + phosphoenolpyruvate <-> 5-O-(1-carboxylatovinyl)-3-phosphonatoshikimate + phosphate | intracellular | 2.5.1.19 | SPN994039_11920 | -
Chorismate pyruvate-lyase (amino-accepting) | H(+) + anthranilate + pyruvate + L-glutamate <-> chorismate(2-) + L-glutamine zwitterion | intracellular | 4.1.3.27 | SPN994039_15910 or SPN994039_15920 | -
3-Dehydroquinate hydro-lyase | H2O + 3-Dehydroshikimate <-> (-)-3-dehydroquinate | intracellular | 4.2.1.10 | SPN994039_11980 | -

Genes: SPN994039_15860, SPN994039_15870, SPN994039_14810, SPN994039_14820, SPN994039_11950, SPN994039_15890, SPN994039_15880, SPN994039_15900, SPN994039_15910, SPN994039_15920, SPN994039_11500, SPN994039_11900, SPN994039_11940, SPN994039_11920, SPN994039_11910, SPN994039_11970, SPN994039_11980, SPN994039_11960

Subsystem: Phenylalanine, tyrosine and tryptophan biosynthesis